One subsystem of PlantCoreMetabolism v1.3.0 (Toepfer-Lab/cobramod), a genome-scale metabolic model of an organism or community that the file does not name: 4 reactions.

reaction | equation | compartment | EC | gene rule | PMID
RXN-5642:NIL | S-ADENOSYLMETHIONINE + 0.12 CPD-406 + 0.88 CPD-406 => 0.88 CPD-5441 + ADENOSYL-HOMO-CYS + 0.12 CPD-5441 | cytoplasm | 2.1.1.103 | - | -
RXN-5643:NIL | 0.88 CPD-5441 + S-ADENOSYLMETHIONINE + 0.12 CPD-5441 => 0.06 PHOSPHORYL-CHOLINE + 0.06 H+ + 0.94 PHOSPHORYL-CHOLINE + ADENOSYL-HOMO-CYS | cytoplasm | 2.1.1.103 | - | -
RXN-5641:NIL | L-Serine + H+ => CARBON-DIOXIDE + ETHANOL-AMINE | cytoplasm | 4.1.1.- | - | -
ETHANOLAMINE-KINASE-RXN:Ethanolamine kinase | 0.65 ATP + ETHANOL-AMINE + 0.35 aATP => 0.72 H+ + 0.13 PHOSPHORYL-ETHANOLAMINE + 0.87 PHOSPHORYL-ETHANOLAMINE + 0.5 ADP + 0.5 aADP | cytoplasm | 2.7.1.82 | - | -

Subsystem: cholinebiosynthesisI